Purine catabolism in Acinetobacter baumannii AB0057
Subsystem of AGORA2 Acinetobacter baumannii AB0057, a genome-scale metabolic model of Acinetobacter baumannii AB0057, version 2.01. It holds 16 reactions and 14 genes.

reaction | equation | compartment | EC | gene rule | PMID
5AIZCDC: 5aizc decarboxylase | 5-amino-1-(5-phospho-D-ribosyl)imidazole-4-carboxylate + proton → 5-amino-1-(5-phospho-D-ribosyl)imidazole + Carbon dioxide | cytosol | 4.1.1.21 | (g.1744.peg.3262 and unknown gene) or g.1744.peg.3262 | -
ADA: Adenosine Deaminase | Adenosine + Water + proton → Inosine + Ammonium | cytosol | 3.5.4.4 | g.1744.peg.152 or g.1744.peg.3406 | -
PUNP5: Purine-Nucleoside Phosphorylase (Inosine) | Inosine + hydrogenphosphate ⇌ Hypoxanthine + alpha-D-Ribose 1-phosphate | cytosol | 2.4.2.1, 2.4.2.15 | g.1744.peg.3545 | -
PUNP6: Purine-Nucleoside Phosphorylase (Deoxyinosine) | Deoxyinosine + hydrogenphosphate ⇌ 2-Deoxy-D-ribose 1-phosphate + Hypoxanthine | cytosol | 2.4.2.1, 2.4.2.4 | g.1744.peg.3545 | -
PUNP2: Purine-Nucleoside Phosphorylase (Deoxyadenosine) | 2-deoxyadenosine + hydrogenphosphate ⇌ 2-Deoxy-D-ribose 1-phosphate + Adenine | cytosol | 2.4.2.1 | g.1744.peg.3545 | -
PUNP4: Purine-Nucleoside Phosphorylase (Deoxyguanosine) | Deoxyguanosine + hydrogenphosphate ⇌ 2-Deoxy-D-ribose 1-phosphate + Guanine | cytosol | 2.4.2.1, 2.4.2.4 | g.1744.peg.3545 | -
GUAD: Guanine Deaminase | Guanine + Water + proton → Ammonium + Xanthine | cytosol | 3.5.4.3 | g.1744.peg.3402 or (g.1744.peg.152 or g.1744.peg.3406) | -
XPPT: xanthine phosphoribosyltransferase | 5-Phospho-alpha-D-ribose 1-diphosphate + Xanthine → Diphosphate + Xanthosine 5-phosphate | cytosol | 2.4.2.22, 2.4.2.8 | 480119.5.3346.peg | -
r0502: Xanthine:NAD+ Oxidoreductase | Water + Nicotinamide adenine dinucleotide + Xanthine → proton + Nicotinamide adenine dinucleotide - reduced + Urate | cytosol | 1.17.1.4 | g.1744.peg.1540 or (unknown gene and g.1744.peg.1928 and unknown gene) | -
URAOX: urate[c]:oxygen oxidoreductase | Water + O2 + Urate → 5-Hydroxyisourate + Hydrogen peroxide | cytosol | 1.7.3.3 | g.1744.peg.2930 | -
PUNP3: Purine-Nucleoside Phosphorylase (Guanosine) | Guanosine + hydrogenphosphate ⇌ Guanine + alpha-D-Ribose 1-phosphate | cytosol | 2.4.2.1, 2.4.2.15 | g.1744.peg.3545 | -
ADNUC: adenosine hydrolase | Adenosine + Water → Adenine + D-ribose | cytosol | 3.2.2.8 | g.1744.peg.1293 | -
ALLTAH: Allantoate amidinohydrolase | allantoate + Water ⇌ (-)-Ureidoglycolate + Urea | cytosol | 3.5.3.4 | g.1744.peg.2768 | -
URDGLYAH: Ureidoglycine aminohydrolase | Water + Ureidoglycine ⇌ Ammonium + (-)-Ureidoglycolate | cytosol | 3.5.3.26 | g.1744.peg.2538 | -
ALLTNR: (S)(+)-Allantoin racemase | Allantoin ⇌ (R)-Allantoin | cytosol | - | g.1744.peg.236 | -
NTD11: 5-Nucleotidase (IMP) | Water + IMP → Inosine + hydrogenphosphate | cytosol | 3.1.3.5, 3.1.3.99 | g.1744.peg.1099 | -